Cardiolipin Biosynthesis CL(a-13:0/a-13:0/i-12:0/i-17:0)[rac] (SMP0356275)

Organism: Homo sapiens
Category: Metabolite Pathway / Metabolic

Reactions among these elements:
1. Dihydroxyacetone phosphate + NADH => Glycerol 3-phosphate + NAD; enzyme: Glycerol-3-phosphate dehydrogenase [NAD(+)], cytoplasmic (GPD1)
2. Anteisotridecanoyl-CoA + Glycerol 3-phosphate => Coenzyme A + LysoPA(a-13:0/0:0); enzyme: Glycerol-3-phosphate acyltransferase (GPAM)
3. LysoPA(a-13:0/0:0) + Anteisotridecanoyl-CoA => PA(a-13:0/a-13:0) + Coenzyme A; enzyme: 1-Acyl-sn-glycerol-3-phosphate acyltransferase epsilon (AGPAT5)
4. Cytidine triphosphate + PA(a-13:0/a-13:0) => Pyrophosphate + CDP-DG(a-13:0/a-13:0); enzyme: Phosphatidate cytidylyltransferase 2 (CDS2)
5. CDP-DG(a-13:0/a-13:0) + Glycerol 3-phosphate => PGP(a-13:0/a-13:0) + Cytidine monophosphate; enzyme: CDP-diacylglycerol--glycerol-3-phosphate 3-phosphatidyltransferase, mitochondrial (PGS1)

Proteins:
Glycerol-3-phosphate dehydrogenase [NAD(+)], cytoplasmic (GPD1, P21695); 1-Acyl-sn-glycerol-3-phosphate acyltransferase epsilon (AGPAT5, Q9NUQ2); Phosphatidate cytidylyltransferase 2 (CDS2, O95674); CDP-diacylglycerol--glycerol-3-phosphate 3-phosphatidyltransferase, mitochondrial (PGS1, Q32NB8); Phosphatidylglycerophosphatase and protein-tyrosine phosphatase 1 (PTPMT1, Q8WUK0); Cardiolipin synthase (CRLS1, Q9UJA2); Glycerol-3-phosphate acyltransferase

Genes in the diagram:
GPAM

Metabolites:
Anteisotridecanoyl-CoA; CDP-DG(a-13:0/a-13:0); CDP-DG(i-12:0/i-17:0); Coenzyme A; Cytidine monophosphate; Cytidine triphosphate; Dihydroxyacetone phosphate; Glycerol 3-phosphate; Hydrogen Ion; LysoPA(a-13:0/0:0); NAD; NADH; PA(a-13:0/a-13:0); PG(16:0/16:0); PGP(a-13:0/a-13:0); Phosphate; Pyrophosphate; Water

Description:
Cardiolipin (CL) is an important component of the inner mitochondrial membrane where it constitutes about 20% of the total lipid composition. It is essential for the optimal function of numerous enzymes that are involved in mitochondrial energy metabolism (Wikipedia). Cardiolipin biosynthesis occurs mainly in the mitochondria, but there also exists an alternative synthesis route for CDP-diacylglycerol that takes place in the endoplasmic reticulum. This second route may supplement this pathway. All membrane-localized enzymes are coloured dark green in the image. First, dihydroxyacetone phosphate (or glycerone phosphate) from glycolysis is used by the cytosolic enzyme glycerol-3-phosphate dehydrogenase [NAD(+)] to synthesize sn-glycerol 3-phosphate. Second, the mitochondrial outer membrane enzyme glycerol-3-phosphate acyltransferase esterifies an acyl-group to the sn-1 position of sn-glycerol 3-phosphate to form 1-acyl-sn-glycerol 3-phosphate (lysophosphatidic acid or LPA). Third, the enzyme 1-acyl-sn-glycerol-3-phosphate acyltransferase converts LPA into phosphatidic acid (PA or 1,2-diacyl-sn-glycerol 3-phosphate) by esterifying an acyl-group to the sn-2 position of the glycerol backbone. PA is then transferred to the inner mitochondrial membrane to continue cardiolipin synthesis. Fourth, magnesium-dependent phosphatidate cytidylyltransferase catalyzes the conversion of PA into CDP-diacylglycerol. Fifth, CDP-diacylglycerol--glycerol-3-phosphate 3-phosphatidyltransferase synthesizes phosphatidylglycerophosphate (PGP). Sixth, phosphatidylglycerophosphatase and protein-tyrosine phosphatase dephosphorylates PGP to form phosphatidylglycerol (PG). Last, cardiolipin synthase catalyzes the synthesis of cardiolipin by transferring a phosphatidyl group from a second CDP-diacylglycerol to PG. It requires a divalent metal cation cofactor.

References:
PMID 16678169, PMID 21173190, PMID 22409430, PMID 16460752, PMID 24549054, PMID 7772607, PMID 14702039, PMID 17974005